Galactose metabolism in Lactiplantibacillus plantarum
Subsystem of Lactobacillus plantarum strain K35 (Tjmoutinho/Lactobacillus), a genome-scale metabolic model of Lactiplantibacillus plantarum. It holds 16 reactions and 21 genes.
The model file names no subsystems; reactions are grouped by the subsystem or pathway that their identifiers have in BiGG, VMH, KEGG or MetaCyc, so a group may be only a fragment of its pathway.

1. UDPglucose 4-epimerase (rxn00214_c), EC 5.1.3.2
   UDP-glucose <=> UDP-galactose  (cytosol)
   Genes: 1590_._326_._peg_._2009 or 1590_._326_._peg_._2096 or 1590_._326_._peg_._3125 or 1590_._326_._peg_._3416

2. UDP-D-galactopyranose furanomutase (rxn00358_c), EC 5.4.99.9
   UDP-galactose <=> UDP-D-galacto-1,4-furanose  (cytosol)
   Genes: 1590_._326_._peg_._1686 or 1590_._326_._peg_._2238

3. UTP:alpha-D-galactose-1-phosphate uridylyltransferase (rxn00355_c), EC 2.7.7.10
   UTP + D-Galactose 1-phosphate <=> PPi + UDP-galactose  (cytosol)
   Genes: 1590_._326_._peg_._2095 or 1590_._326_._peg_._932

4. D-Galactose 6-phosphate ketol-isomerase (rxn02318_c), EC 5.3.1.26
   6-Phospho-D-galactose <=> D-Tagatose 6-phosphate  (cytosol)
   Genes: 1590_._326_._peg_._2156

5. UTP:D-Tagatose 6-phosphate 1-phosphotransferase (rxn02316_c), EC 2.7.1.11
   UTP + D-Tagatose 6-phosphate <=> UDP + H+ + D-Tagatose 1,6-biphosphate  (cytosol)
   Genes: 1590_._326_._peg_._1764 or 1590_._326_._peg_._418

6. CTP:D-Tagatose 6-phosphate 1-phosphotransferase (rxn02315_c), EC 2.7.1.11
   CTP + D-Tagatose 6-phosphate <=> H+ + CDP + D-Tagatose 1,6-biphosphate  (cytosol)
   Genes: 1590_._326_._peg_._1764 or 1590_._326_._peg_._418

7. ATP:D-tagatose-6-phosphate 1-phosphotransferase (rxn02314_c), EC 2.7.1.11, 2.7.1.144, 2.7.1.56
   ATP + D-Tagatose 6-phosphate <=> ADP + H+ + D-Tagatose 1,6-biphosphate  (cytosol)
   Genes: 1590_._326_._peg_._3406 or 1590_._326_._peg_._2412 or (1590_._326_._peg_._1764 or 1590_._326_._peg_._418) or 1590_._326_._peg_._2097

8. ITP:D-Tagatose 6-phosphate 1-phosphotransferase (rxn02317_c), EC 2.7.1.11
   ITP + D-Tagatose 6-phosphate <=> H+ + IDP + D-Tagatose 1,6-biphosphate  (cytosol)
   Genes: 1590_._326_._peg_._1764 or 1590_._326_._peg_._418

9. Galactitol-1-phosphate:NAD oxidoreductase (rxn03856_c), EC 1.1.1.-, 1.1.1.251
   NAD + Galactitol 1-phosphate <=> NADH + H+ + D-Tagatose 6-phosphate  (cytosol)
   Genes: 1590_._326_._peg_._2148 or 1590_._326_._peg_._2148

10. a-galactosidase (stachyose) (rxn02596_c), EC 3.2.1.22
   H2O + Stachyose => Galactose + Melitose  (cytosol)
   Genes: 1590_._326_._peg_._2100 or 1590_._326_._peg_._494

11. melibiose galactohydrolase (rxn00817_c), EC 3.2.1.22
   H2O + Melibiose <=> D-Glucose + Galactose  (cytosol)
   Genes: 1590_._326_._peg_._2100 or 1590_._326_._peg_._494

12. ATP:D-galactose 1-phosphotransferase (rxn00808_c), EC 2.7.1.6
   ATP + Galactose <=> ADP + H+ + D-Galactose 1-phosphate  (cytosol)
   Genes: 1590_._326_._peg_._2097

13. Raffinose galactohydrolase (rxn00818_c), EC 3.2.1.22
   H2O + Melitose => Sucrose + Galactose  (cytosol)
   Genes: 1590_._326_._peg_._2100 or 1590_._326_._peg_._494

14. sucrose glucohydrolase (rxn00575_c), EC 3.2.1.10, 3.2.1.20, 3.2.1.48
   H2O + Sucrose => D-Glucose + D-Fructose  (cytosol)
   Genes: 1590_._326_._peg_._483 or 1590_._326_._peg_._498 or 1590_._326_._peg_._501

15. 2-dehydro-3-deoxy-D-galactonate-6-phosphate D-glyceraldehyde-3-phosphate-lyase (pyruvate-forming) (rxn00783_c), EC 4.1.2.21, 4.1.2.55
   2-Dehydro-3-deoxy-D-galactonate 6-phosphate <=> Pyruvate + Glyceraldehyde3-phosphate  (cytosol)
   Genes: 1590_._326_._peg_._2567

16. rxn03838 (rxn03838_c), EC 3.2.1.22
   H2O + Manninotriose => Galactose + Melibiose  (cytosol)
   Genes: 1590_._326_._peg_._2100 or 1590_._326_._peg_._494